Cardiolipin Biosynthesis CL(i-12:0/18:2(9Z,11Z)/i-24:0/i-16:0) (SMP0049438, PW050346)

Organism: Homo sapiens
Category: Disease

Summary:
Cardiolipin (CL) is an important component of the inner mitochondrial membrane where it constitutes about 20% of the total lipid composition. It is essential for the optimal function of numerous enzymes that are involved in mitochondrial energy metabolism. (Wikipedia) Cardiolipin biosynthesis occurs mainly in the mitochondria, but there also exists an alternative synthesis route for CDP-diacylglycerol that takes place in the endoplasmic reticulum. This second route may supplement this pathway. All membrane-localized enzymes are coloured dark green in the image. First, dihydroxyacetone phosphate (or glycerone phosphate) from glycolysis is used by the cytosolic enzyme glycerol-3-phosphate dehydrogenase [NAD(+)] to synthesize sn-glycerol 3-phosphate. Second, the mitochondrial outer membrane enzyme glycerol-3-phosphate acyltransferase esterifies an acyl-group to the sn-1 position of sn-glycerol 3-phosphate to form 1-acyl-sn-glycerol 3-phosphate (lysophosphatidic acid or LPA). Third, the enzyme 1-acyl-sn-glycerol-3-phosphate acyltransferase converts LPA into phosphatidic acid (PA or 1,2-diacyl-sn-glycerol 3-phosphate) by esterifying an acyl-group to the sn-2 position of the glycerol backbone. PA is then transferred to the inner mitochondrial membrane to continue cardiolipin synthesis. Fourth, magnesium-dependent phosphatidate cytidylyltransferase catalyzes the conversion of PA into CDP-diacylglycerol. Fifth, CDP-diacylglycerol--glycerol-3-phosphate 3-phosphatidyltransferase synthesizes phosphatidylglycerophosphate (PGP). Sixth, phosphatidylglycerophosphatase and protein-tyrosine phosphatase dephosphorylates PGP to form phosphatidylglycerol (PG). Last, cardiolipin synthase catalyzes the synthesis of cardiolipin by transferring a phosphatidyl group from a second CDP-diacylglycerol to PG. It requires a divalent metal cation cofactor. Newly synthesized cardiolipins undergo remodeling, a process carried out by the enzyme tafazzin. A mutated tafazzin gene disrupts this post-synthetic remodeling and causes Barth syndrome (BTHS), an X-linked human disease (PMID: 16973164). BTHS patients seem to lack acyl specificity and consequently, many potential cardiolipin species can exist (PMID: 16226238).

Reactions and transport:
1. NADH + Dihydroxyacetone phosphate + Hydrogen Ion => NAD + Glycerol 3-phosphate; catalysed by Glycerol-3-phosphate dehydrogenase [NAD(+)], cytoplasmic (GPD1)
2. Isododecanoyl-CoA + Glycerol 3-phosphate => Coenzyme A + LPA(i-12:0/0:0); catalysed by Glycerol-3-phosphate acyltransferase 1, mitochondrial (GPAM)
3. LPA(i-12:0/0:0) + (9Z,11Z)-Octadecadienoyl-CoA => Coenzyme A + PA(i-12:0/18:2(9Z,11Z)); catalysed by 1-acyl-sn-glycerol-3-phosphate acyltransferase epsilon (AGPAT5)
4. Cytidine triphosphate + PA(i-12:0/18:2(9Z,11Z)) => CDP-DG(i-12:0/18:2(9Z,11Z)) + Pyrophosphate; catalysed by Phosphatidate cytidylyltransferase 2 (CDS2); EC 2.7.7.41
5. CDP-DG(i-12:0/18:2(9Z,11Z)) + Glycerol 3-phosphate => Cytidine monophosphate + PGP(i-12:0/18:2(9Z,11Z)); catalysed by CDP-diacylglycerol--glycerol-3-phosphate 3-phosphatidyltransferase, mitochondrial (PGS1); EC 2.7.8.5
6. PGP(i-12:0/18:2(9Z,11Z)) + Water => PG(i-12:0/18:2(9Z,11Z)) + Phosphate; catalysed by Phosphatidylglycerophosphatase and protein-tyrosine phosphatase 1 (PTPMT1)
7. PG(i-12:0/18:2(9Z,11Z)) + CDP-DG(i-24:0/i-16:0) => Cytidine monophosphate + CL(i-12:0/18:2(9Z,11Z)/i-24:0/i-16:0); catalysed by Cardiolipin synthase (CRLS1)

Linked pathways:
Glycolysis via Dihydroxyacetone phosphate

Proteins:
Phosphatidate cytidylyltransferase 2 (CDS2, O95674); Cardiolipin synthase (CRLS1, Q9UJA2); CDP-diacylglycerol--glycerol-3-phosphate 3-phosphatidyltransferase, mitochondrial (PGS1, Q32NB8); Glycerol-3-phosphate acyltransferase 1, mitochondrial (GPAM, Q9HCL2); Glycerol-3-phosphate dehydrogenase [NAD(+)], cytoplasmic (GPD1, P21695); Phosphatidylglycerophosphatase and protein-tyrosine phosphatase 1 (PTPMT1, Q8WUK0); 1-acyl-sn-glycerol-3-phosphate acyltransferase epsilon (AGPAT5, Q9NUQ2)

Metabolites:
(9Z,11Z)-Octadecadienoyl-CoA; CDP-DG(i-12:0/18:2(9Z,11Z)); CDP-DG(i-24:0/i-16:0); CL(i-12:0/18:2(9Z,11Z)/i-24:0/i-16:0); Coenzyme A; Cytidine monophosphate; Cytidine triphosphate; Dihydroxyacetone phosphate; Glycerol 3-phosphate; Hydrogen Ion; Isododecanoyl-CoA; LPA(i-12:0/0:0); NAD; NADH; PA(i-12:0/18:2(9Z,11Z)); PG(i-12:0/18:2(9Z,11Z)); PGP(i-12:0/18:2(9Z,11Z)); Phosphate; Pyrophosphate; Water

References:
PMID 16678169, PMID 21173190, PMID 22409430, PMID 18238778, PMID 16460752, PMID 24549054, PMID 7772607, PMID 14702039, PMID 17974005